Cardiolipin Biosynthesis CL(a-15:0/18:2(9Z,11Z)/i-19:0/a-25:0) (SMP0242041)

Organism: Homo sapiens
Category: Metabolite Pathway / Metabolic

Summary:
Cardiolipin (CL) is an important component of the inner mitochondrial membrane where it constitutes about 20% of the total lipid composition. It is essential for the optimal function of numerous enzymes that are involved in mitochondrial energy metabolism (Wikipedia). Cardiolipin biosynthesis occurs mainly in the mitochondria, but there also exists an alternative synthesis route for CDP-diacylglycerol that takes place in the endoplasmic reticulum. This second route may supplement this pathway. All membrane-localized enzymes are coloured dark green in the image. First, dihydroxyacetone phosphate (or glycerone phosphate) from glycolysis is used by the cytosolic enzyme glycerol-3-phosphate dehydrogenase [NAD(+)] to synthesize sn-glycerol 3-phosphate. Second, the mitochondrial outer membrane enzyme glycerol-3-phosphate acyltransferase esterifies an acyl-group to the sn-1 position of sn-glycerol 3-phosphate to form 1-acyl-sn-glycerol 3-phosphate (lysophosphatidic acid or LPA). Third, the enzyme 1-acyl-sn-glycerol-3-phosphate acyltransferase converts LPA into phosphatidic acid (PA or 1,2-diacyl-sn-glycerol 3-phosphate) by esterifying an acyl-group to the sn-2 position of the glycerol backbone. PA is then transferred to the inner mitochondrial membrane to continue cardiolipin synthesis. Fourth, magnesium-dependent phosphatidate cytidylyltransferase catalyzes the conversion of PA into CDP-diacylglycerol. Fifth, CDP-diacylglycerol--glycerol-3-phosphate 3-phosphatidyltransferase synthesizes phosphatidylglycerophosphate (PGP). Sixth, phosphatidylglycerophosphatase and protein-tyrosine phosphatase dephosphorylates PGP to form phosphatidylglycerol (PG). Last, cardiolipin synthase catalyzes the synthesis of cardiolipin by transferring a phosphatidyl group from a second CDP-diacylglycerol to PG. It requires a divalent metal cation cofactor.

Proteins:
Glycerol-3-phosphate dehydrogenase [NAD(+)], cytoplasmic (GPD1, P21695); 1-Acyl-sn-glycerol-3-phosphate acyltransferase epsilon (AGPAT5, Q9NUQ2); Phosphatidate cytidylyltransferase 2 (CDS2, O95674); CDP-diacylglycerol--glycerol-3-phosphate 3-phosphatidyltransferase, mitochondrial (PGS1, Q32NB8); Phosphatidylglycerophosphatase and protein-tyrosine phosphatase 1 (PTPMT1, Q8WUK0); Cardiolipin synthase (CRLS1, Q9UJA2); Glycerol-3-phosphate acyltransferase

Genes in the diagram:
GPAM

Metabolites:
(9Z,11Z)-Octadecadienoyl-CoA; Anteisopentadecanoyl-CoA; CDP-DG(a-15:0/18:2(9Z,11Z)); CDP-DG(i-19:0/a-25:0); Coenzyme A; Cytidine monophosphate; Cytidine triphosphate; Dihydroxyacetone phosphate; Glycerol 3-phosphate; Hydrogen Ion; NAD; NADH; PG(16:0/16:0); Phosphate; Pyrophosphate; Water

Reactions among these elements:
1. Dihydroxyacetone phosphate + NADH => Glycerol 3-phosphate + NAD; enzyme: Glycerol-3-phosphate dehydrogenase [NAD(+)], cytoplasmic (GPD1)

References:
PMID 16678169, PMID 21173190, PMID 22409430, PMID 18238778, PMID 16460752, PMID 24549054, PMID 7772607, PMID 14702039, PMID 17974005